Lactobacillus crispatus strain UMNLC16 (Tjmoutinho/Lactobacillus): Cysteine and methionine metabolism
Organism: Lactobacillus crispatus
5 reactions and 6 genes.
The model file names no subsystems; reactions are grouped by the subsystem or pathway that their identifiers have in BiGG, VMH, KEGG or MetaCyc, so a group may be only a fragment of its pathway.

reaction | equation | compartment | EC | gene rule | PMID
Methylthioadenosine methylthioribohydrolase | H2O + 5-Methylthioadenosine ⇌ Adenine + 5-Methylthio-D-ribose | cytosol | 3.2.2.16, 3.2.2.9 | 47770__SBML_DOTQSBML_DOT__peg_._479 and 47770__SBML_DOTQSBML_DOT__peg_._479 | -
S-Adenosyl-L-homocysteine homocysteinylribohydrolase | H2O + S-Adenosyl-homocysteine ⇌ Adenine + S-Ribosylhomocysteine | cytosol | 3.2.2.9 | 47770__SBML_DOTQSBML_DOT__peg_._479 and 47770__SBML_DOTQSBML_DOT__peg_._479 | -
3-Mercaptolactate:NAD+ oxidoreductase | NAD + 3-Mercaptolactate ⇌ NADH + H+ + Mercaptopyruvate | cytosol | 1.1.1.27 | 47770__SBML_DOTQSBML_DOT__peg_._1530 or 47770__SBML_DOTQSBML_DOT__peg_._157 or 47770__SBML_DOTQSBML_DOT__peg_._392 | -
S-Adenosyl-L-methionine:L-homocysteine S-methyltransferase | S-Adenosyl-L-methionine + Homocysteine → S-Adenosyl-homocysteine + L-Methionine + H+ | cytosol | 2.1.1.10 | 47770__SBML_DOTQSBML_DOT__peg_._2184 | -
ATP:L-methionine S-adenosyltransferase | H2O + ATP + L-Methionine → Phosphate + PPi + S-Adenosyl-L-methionine + H+ | cytosol | 2.5.1.6 | 47770__SBML_DOTQSBML_DOT__peg_._241 | -